A KEGG organism pathway
Organism: Rickettsia oklahomensis (Prokaryotes > Bacteria > Alphaproteobacteria > Rickettsia)
Projected from a reference pathway through KEGG orthologs, so not all of it need apply to this organism.
Only part of this genome's gene assignments is listed here.

Reaction sequence 1 (genes listed for only part of it)
(1) L-Aspartate => 4-Phospho-L-aspartate. Reaction R00480.
(2) 4-Phospho-L-aspartate => L-Aspartate 4-semialdehyde. L-Aspartate 4-semialdehyde + Orthophosphate + NADP+ <=> 4-Phospho-L-aspartate + NADPH + H+ (R02291, EC 1.2.1.11). Catalysed by aspartate-semialdehyde dehydrogenase: asd (AAGW17_03295).
(3) L-Aspartate 4-semialdehyde => (2S,4S)-4-Hydroxy-2,3,4,5-tetrahydrodipicolinate. L-Aspartate 4-semialdehyde + Pyruvate <=> (2S,4S)-4-Hydroxy-2,3,4,5-tetrahydrodipicolinate + H2O (R10147, EC 4.3.3.7). Catalysed by 4-hydroxy-tetrahydrodipicolinate synthase: dapA (AAGW17_03930).
(4) (2S,4S)-4-Hydroxy-2,3,4,5-tetrahydrodipicolinate => 2,3,4,5-Tetrahydrodipicolinate. 2,3,4,5-Tetrahydrodipicolinate + NAD+ + H2O <=> (2S,4S)-4-Hydroxy-2,3,4,5-tetrahydrodipicolinate + NADH + H+ (R04198, EC 1.17.1.8). Catalysed by 4-hydroxy-tetrahydrodipicolinate reductase: dapB (AAGW17_02415). Alternatively: 2,3,4,5-Tetrahydrodipicolinate + NADP+ + H2O <=> (2S,4S)-4-Hydroxy-2,3,4,5-tetrahydrodipicolinate + NADPH + H+ (R04199, EC 1.17.1.8). Catalysed by 4-hydroxy-tetrahydrodipicolinate reductase: dapB.
(5) 2,3,4,5-Tetrahydrodipicolinate => N-Succinyl-2-L-amino-6-oxoheptanedioate. Succinyl-CoA + 2,3,4,5-Tetrahydrodipicolinate + H2O <=> CoA + N-Succinyl-2-L-amino-6-oxoheptanedioate (R04365, EC 2.3.1.117). Catalysed by 2,3,4,5-tetrahydropyridine-2,6-dicarboxylate N-succinyltransferase: dapD (AAGW17_02525).
(6) N-Succinyl-2-L-amino-6-oxoheptanedioate => N-Succinyl-LL-2,6-diaminoheptanedioate. Reaction R04475.
(7) N-Succinyl-LL-2,6-diaminoheptanedioate => LL-2,6-Diaminoheptanedioate. N-Succinyl-LL-2,6-diaminoheptanedioate + H2O <=> Succinate + LL-2,6-Diaminoheptanedioate (R02734, EC 3.5.1.18). Catalysed by succinyl-diaminopimelate desuccinylase: dapE (AAGW17_01480).
(8) LL-2,6-Diaminoheptanedioate <=> meso-2,6-Diaminoheptanedioate (R02735, EC 5.1.1.7). Catalysed by diaminopimelate epimerase: dapF (AAGW17_03850).
(9) meso-2,6-Diaminoheptanedioate => L-Lysine. Reaction R00451.

Further reactions
- 3-Methyl-2-oxobutanoic acid <=> L-Valine. L-Valine + 2-Oxoglutarate <=> 3-Methyl-2-oxobutanoic acid + L-Glutamate (R01214, EC 2.6.1.42). Catalysed by branched-chain amino acid aminotransferase: AAGW17_03925.
- (S)-3-Methyl-2-oxopentanoic acid <=> L-Isoleucine. L-Isoleucine + 2-Oxoglutarate <=> (S)-3-Methyl-2-oxopentanoic acid + L-Glutamate (R02199, EC 2.6.1.42). Catalysed by branched-chain amino acid aminotransferase: AAGW17_03925.
- D-Ribulose 5-phosphate <=> D-Ribose 5-phosphate. D-Ribose 5-phosphate <=> D-Ribulose 5-phosphate (R01056, EC 5.3.1.6). Catalysed by ribose 5-phosphate isomerase B: rpiB (AAGW17_03205).
- Citrate <=> Isocitrate (R01324, EC 4.2.1.3). Catalysed by aconitate hydratase A / 2-methylisocitrate dehydratase: acnA (AAGW17_01025).
- Glycine <=> L-Serine. 5,10-Methylenetetrahydrofolate + Glycine + H2O <=> Tetrahydrofolate + L-Serine (R00945, EC 2.1.2.1). Catalysed by glycine hydroxymethyltransferase: glyA (AAGW17_00705).
- L-Leucine <=> 4-Methyl-2-oxopentanoate. L-Leucine + 2-Oxoglutarate <=> 4-Methyl-2-oxopentanoate + L-Glutamate (R01090, EC 2.6.1.42). Catalysed by branched-chain amino acid aminotransferase: AAGW17_03925.

The pathway described above: Biosynthesis of amino acids - Rickettsia oklahomensis
KEGG pathway rof01230
Class: Pathway map

This map presents a modular architecture of the biosynthesis pathways of twenty amino acids, which may be viewed as consisting of the core part and its extensions. The core part is the KEGG module for conversion of three-carbon compounds from glyceraldehyde-3P to pyruvate, together with the pathways around serine and glycine. This KEGG module is the most conserved one in the KEGG MODULE database and is found in almost all the completely sequenced genomes. The extensions are the pathways containing the reaction modules RM001, RM033, RM032, and RM002 for biosynthesis of branched-chain amino acids (left) and basic amino acids (bottom), and the pathways for biosynthesis of histidine and aromatic amino acids (top right). It is interesting to note that the so-called essential amino acids that cannot be synthesized in human and other organisms generally appear in these extensions. Furthermore, the bottom extension of basic amino acids appears to be most divergent containing multiple pathways for lysine biosynthesis and multiple gene sets for arginine biosynthesis.

Modules complete in this genome
- Citrate cycle, first carbon oxidation, oxaloacetate => 2-oxoglutarate (M00010)
